Glutathione metabolism in Salinibacter ruber (strain M8)
Subsystem of Path2Models BMID000000140285, a genome-scale metabolic model of Salinibacter ruber (strain M8). It holds 11 reactions and 12 genes.
The model assigns no subsystems; reactions are grouped by the KEGG pathway of their KEGG reaction, so a group may be only a fragment of its pathway. Arrows are two-way because the pipeline did not curate directions.

reaction | equation | compartment | EC | gene rule | PMID
6-phospho-D-gluconate:NADP+ 2-oxidoreductase (decarboxylating) | CO(2) + D-ribulose 5-phosphate(2-) + NADPH ⇌ 6-phosphonatooxy-D-gluconate + NADP(+) | intracellular | 1.1.1.-, 1.1.1.44 | SRM_00084 or MetaCyc_GCIK_2461_MONOMER | -
D-glucose-6-phosphate:NADP+ 1-oxidoreductase | H(+) + 6-O-phosphono-D-glucono-1,5-lactone + NADPH ⇌ NADP(+) + beta-D-glucose 6-phosphate(2-) | intracellular | 1.1.1.49 | SRM_00083 or MetaCyc_GCIK_3309_MONOMER | -
Isocitrate:NADP+ oxidoreductase (decarboxylating) | CO(2) + 2-oxoglutarate + NADPH ⇌ NADP(+) + isocitrate(3-) | intracellular | 1.1.1.42 | SRM_02189 or SRM_01881 | -
(5-Glutamyl)-peptide:amino-acid 5-glutamyltransferase | H2O + R-S-Glutathione ⇌ H(+) + R-S-Cysteinylglycine + L-glutamate | intracellular | 2.3.2.2 | SRM_01088 or SRM_02877 | -
glutathione gamma-glutamylaminopeptidase | H2O + glutathione ⇌ L-cysteinylglycine + L-glutamate | intracellular | 2.3.2.2, 3.4.11.4, 3.4.19.13 | SRM_01088 or SRM_02877 | -
glutathione:L-amino-acid 5-glutamyltransferase | H(+) + an L-amino acid + glutathione ⇌ 5-L-glutamyl amino acid + L-cysteinylglycine | intracellular | 2.3.2.2 | SRM_01088 or SRM_02877 or MetaCyc_GCIK_2425_MONOMER or MetaCyc_GCIK_2426_MONOMER | -
(5-L-Glutamyl)-L-amino-acid 5-glutamyltransferase (cyclizing) | H(+) + an L-amino acid + 5-oxo-L-prolinate ⇌ 5-L-glutamyl amino acid | intracellular | 2.3.2.4 | - | -
L-cysteinylglycine dipeptidase | H2O + L-cysteinylglycine ⇌ glycine + L-cysteine zwitterion | intracellular | 3.4.11.1, 3.4.11.2, 3.4.11.23, 3.4.13.-, 3.4.13.18, 3.4.13.3 | - | -
L-glutamate:L-cysteine gamma-ligase (ADP-forming) | H(+) + L-gamma-glutamyl-L-cysteinate(1-) + ADP + phosphate ⇌ ATP + L-cysteine zwitterion + L-glutamate | intracellular | 6.3.2.2 | - | -
5-oxo-L-proline amidohydrolase (ATP-hydrolysing) | 2 H2O + ATP + 5-oxo-L-prolinate ⇌ H(+) + ADP + L-glutamate + phosphate | intracellular | 3.5.2.9 | MetaCyc_GCIK_2537_MONOMER | -
gamma-L-glutamyl-L-cysteine:glycine ligase (ADP-forming) | H(+) + glutathione + ADP + phosphate ⇌ glycine + ATP + L-gamma-glutamyl-L-cysteinate(1-) | intracellular | 6.3.2.3 | MetaCyc_GCIK_2994_MONOMER | -